Pathway: Cyanoamino acid metabolism - Alteromonas mediterranea MED64
KEGG pathway amag00460
Organism: Alteromonas mediterranea MED64 (Prokaryotes > Bacteria > other Gammaproteobacteria > Alteromonas)
Derived from the reference map by orthology, which does not show that the pathway is active here.
Class: Metabolism > Metabolism of other amino acids

Reactions
L-Asparagine => L-Aspartate. L-Asparagine + H2O <=> L-Aspartate + Ammonia (R00485, EC 3.5.1.1). Catalysed by L-asparaginase: ansA (I533_08975); L-asparaginase / beta-aspartyl-peptidase: I533_08105.
3-Cyano-L-alanine => gamma-Glutamyl-beta-cyanoalanine. 3-Cyano-L-alanine + L-Glutamate <=> gamma-Glutamyl-beta-cyanoalanine + H2O (R03970, EC 2.3.2.2). Catalysed by gamma-glutamyltranspeptidase / glutathione hydrolase: I533_02090, I533_02625, I533_10730.
3-Aminopropiononitrile => gamma-Glutamyl-beta-aminopropiononitrile. 3-Aminopropiononitrile + L-Glutamate <=> gamma-Glutamyl-beta-aminopropiononitrile + H2O (R03971, EC 2.3.2.2). Catalysed by gamma-glutamyltranspeptidase / glutathione hydrolase: I533_02090, I533_02625, I533_10730.
Dhurrin => (S)-4-Hydroxymandelonitrile. Dhurrin + H2O <=> (S)-4-Hydroxymandelonitrile + beta-D-Glucose (R10035, EC 3.2.1.21). Catalysed by beta-glucosidase: I533_17850; beta-glucosidase: I533_17860.
Glycine <=> L-Serine. 5,10-Methylenetetrahydrofolate + Glycine + H2O <=> Tetrahydrofolate + L-Serine (R00945, EC 2.1.2.1). Catalysed by glycine hydroxymethyltransferase: glyA (I533_12580).
Prunasin => Mandelonitrile. Prunasin + H2O <=> Mandelonitrile + D-Glucose (R02558, EC 3.2.1.21). Catalysed by beta-glucosidase: I533_17850; beta-glucosidase: I533_17860.
Amygdalin => Prunasin. Prunasin + D-Glucose <=> Amygdalin + H2O (R02985, EC 3.2.1.21). Catalysed by beta-glucosidase: I533_17850; beta-glucosidase: I533_17860.
Lotaustralin => (2R)-2-Hydroxy-2-methylbutanenitrile. Lotaustralin + H2O <=> (2R)-2-Hydroxy-2-methylbutanenitrile + beta-D-Glucose (R10039, EC 3.2.1.21). Catalysed by beta-glucosidase: I533_17850; beta-glucosidase: I533_17860.
Linamarin => Acetone cyanohydrin. Linamarin + H2O <=> Acetone cyanohydrin + beta-D-Glucose (R10040, EC 3.2.1.21). Catalysed by beta-glucosidase: I533_17850; beta-glucosidase: I533_17860.
